AGORA2 Escherichia coli BCE032 MS 12: Fatty acid biosynthesis
Organism: Escherichia coli BCE032 MS 12
3 reactions and 2 genes.

1. 3-Hydroxy-OPC4-CoA :NAD+ Oxidoreductase (HOPC4OR)
   3-Hydroxy-OPC4-CoA + NAD+ <=> 3-Oxo-OPC4-CoA + H+ + NADH  (cytosol)
   Genes: ECBCE032MS12_RS12735 or ECBCE032MS12_RS21200

2. 3-Hydroxy-OPC6-CoA:NAD+ Oxidoreductase (HOPC6OR)
   3-Hydroxy-OPC6-CoA + NAD+ <=> 3-Oxo-OPC6-CoA + H+ + NADH  (cytosol)
   Genes: ECBCE032MS12_RS21200 or ECBCE032MS12_RS12735

3. 3-Hydroxy-OPC8-CoA:NAD+ Oxidoreductase (HOPC8OR)
   3-Hydroxy-OPC8-CoA + NAD+ <=> 3-Oxo-OPC8-CoA + H+ + NADH  (cytosol)
   Genes: ECBCE032MS12_RS21200 or ECBCE032MS12_RS12735

Genes: ECBCE032MS12_RS12735, ECBCE032MS12_RS21200